One subsystem of Lactobacillus backii strain TMW 1.1992 (Tjmoutinho/Lactobacillus), a genome-scale metabolic model of Loigolactobacillus backii: 18 reactions and 5 genes.
The model file names no subsystems; reactions are grouped by the subsystem or pathway that their identifiers have in BiGG, VMH, KEGG or MetaCyc, so a group may be only a fragment of its pathway.

1. Dodecanoyl-[acyl-carrier protein]:malonyl-CoA C-acyltransferase(decarboxylating, oxoacyl- and enoyl-reducing), EC 1.3.1.9, 2.3.1.86
   NADH + 2 H+ + (2E)-Dodecenoyl-[acp] → NAD + Dodecanoyl-ACP  (cytosol)
   Genes: 375175_._22_._peg_._2549

2. dodecanoyl-[acyl-carrier-protein]:malonyl-[acyl-carrier-protein] C-acyltransferase (decarboxylating), EC 2.3.1.179, 2.3.1.180, 2.3.1.41
   Dodecanoyl-ACP + Malonyl-acyl-carrierprotein- → CO2 + 3-oxotetradecanoyl-acp + ACP  (cytosol)
   Genes: (375175_._22_._peg_._1530 or 375175_._22_._peg_._2601) and 375175_._22_._peg_._2542

3. [Acyl-carrier-protein] acetyltransferase
   CoA + H+ + hexadecanoyl-acp ⇌ Palmitoyl-CoA + ACP  (cytosol)
   Genes: 375175_._22_._peg_._2540

4. Malonyl-CoA:[acyl-carrier-protein] S-malonyltransferase, EC 2.3.1.39, 2.3.1.85, 2.3.1.86
   H+ + Malonyl-CoA + ACP ⇌ CoA + Malonyl-acyl-carrierprotein-  (cytosol)
   Genes: 375175_._22_._peg_._2540

5. butyryl-[acyl-carrier protein]:malonyl-[acyl-carrier-protein] C-acyltransferase (decarboxylating), EC 2.3.1.179, 2.3.1.180, 2.3.1.41
   Butyryl-ACP + Malonyl-acyl-carrierprotein- → CO2 + 3-Oxohexanoyl-[acp] + ACP  (cytosol)
   Genes: (375175_._22_._peg_._1530 or 375175_._22_._peg_._2601) and 375175_._22_._peg_._2542

6. acetyl-CoA:[acyl-carrier-protein] S-acetyltransferase, EC 2.3.1.179, 2.3.1.180, 2.3.1.38
   Acetyl-CoA + ACP ⇌ CoA + Acetyl-ACP  (cytosol)
   Genes: (375175_._22_._peg_._1530 or 375175_._22_._peg_._2601) and 375175_._22_._peg_._2542

7. Acyl-[acyl-carrier-protein]:malonyl-[acyl-carrier-protein] C-acyltransferase (decarboxylating), EC 2.3.1.179, 2.3.1.180, 2.3.1.41
   Malonyl-acyl-carrierprotein- + Acetyl-ACP → CO2 + Acetoacetyl-ACP + ACP  (cytosol)
   Genes: (375175_._22_._peg_._1530 or 375175_._22_._peg_._2601) and 375175_._22_._peg_._2542

8. hexanoyl-[acyl-carrier protein]:malonyl-[acyl-carrier-protein] C-acyltransferase (decarboxylating), EC 2.3.1.179, 2.3.1.180, 2.3.1.41
   H+ + Hexanoyl-ACP + Malonyl-acyl-carrierprotein- → CO2 + 3-oxooctanoyl-acp + ACP  (cytosol)
   Genes: (375175_._22_._peg_._1530 or 375175_._22_._peg_._2601) and 375175_._22_._peg_._2542

9. Decanoyl-[acyl-carrier protein]:malonyl-[acyl-carrier-protein] C-acyltransferase (decarboxylating), EC 2.3.1.179, 2.3.1.180, 2.3.1.41
   Decanoyl-ACP + Malonyl-acyl-carrierprotein- → CO2 + 3-oxododecanoyl-acp + ACP  (cytosol)
   Genes: (375175_._22_._peg_._1530 or 375175_._22_._peg_._2601) and 375175_._22_._peg_._2542

10. Tetradecanoyl-[acyl-carrier protein]:malonyl-[acyl-carrier-protein] C-acyltransferase (decarboxylating), EC 2.3.1.179, 2.3.1.180, 2.3.1.41
   Myristoyl-ACP + Malonyl-acyl-carrierprotein- → CO2 + 3-oxohexadecanoyl-acp + ACP  (cytosol)
   Genes: (375175_._22_._peg_._1530 or 375175_._22_._peg_._2601) and 375175_._22_._peg_._2542

11. Octanoyl-[acyl-carrier protein]:malonyl-[acyl-carrier-protein] C-acyltransferase (decarboxylating), EC 2.3.1.179, 2.3.1.180, 2.3.1.41
   Octanoyl-ACP + Malonyl-acyl-carrierprotein- → CO2 + 3-oxodecanoyl-acp + ACP  (cytosol)
   Genes: (375175_._22_._peg_._1530 or 375175_._22_._peg_._2601) and 375175_._22_._peg_._2542

12. Decanoyl-[acyl-carrier protein]:malonyl-CoA C-acyltransferase(decarboxylating, oxoacyl- and enoyl-reducing), EC 1.3.1.9, 2.3.1.86
   NADH + 2 H+ + (2E)-Decenoyl-[acp] → NAD + Decanoyl-ACP  (cytosol)
   Genes: 375175_._22_._peg_._2549

13. Butyryl-[acyl-carrier protein]:malonyl-CoA C-acyltransferase(decarboxylating, oxoacyl- and enoyl-reducing), EC 1.3.1.9, 2.3.1.86
   NADH + 2 H+ + But-2-enoyl-[acyl-carrier protein] → NAD + Butyryl-ACP  (cytosol)
   Genes: 375175_._22_._peg_._2549

14. rxn07579, EC 1.3.1.-, 1.3.1.9
   NADH + H+ + (2E)-Octadecenoyl-[acp] ⇌ NAD + Stearoyl-[acyl-carrier protein]  (cytosol)
   Genes: 375175_._22_._peg_._2549

15. Octanoyl-[acyl-carrier protein]:malonyl-CoA C-acyltransferase(decarboxylating, oxoacyl- and enoyl-reducing), EC 1.3.1.9, 2.3.1.86
   NADH + H+ + (2E)-Octenoyl-[acp] → NAD + Octanoyl-ACP  (cytosol)
   Genes: 375175_._22_._peg_._2549

16. Hexadecanoyl-[acyl-carrier protein]:malonyl-CoA C-acyltransferase(decarboxylating, oxoacyl- and enoyl-reducing), EC 1.3.1.9, 2.3.1.86
   NADH + H+ + (2E)-Hexadecenoyl-[acp] → NAD + hexadecanoyl-acp  (cytosol)
   Genes: 375175_._22_._peg_._2549

17. Tetradecanoyl-[acyl-carrier protein]:malonyl-CoA C-acyltransferase(decarboxylating, oxoacyl- and enoyl-reducing), EC 1.3.1.9, 2.3.1.86
   NADH + 2 H+ + (2E)-Tetradecenoyl-[acp] → NAD + Myristoyl-ACP  (cytosol)
   Genes: 375175_._22_._peg_._2549

18. Hexanoyl-[acyl-carrier protein]:malonyl-CoA C-acyltransferase(decarboxylating, oxoacyl- and enoyl-reducing), EC 1.3.1.9, 2.3.1.86
   NADH + H+ + (2E)-Hexenoyl-[acp] → NAD + Hexanoyl-ACP  (cytosol)
   Genes: 375175_._22_._peg_._2549

Subsystem: Fatty acid biosynthesis